One subsystem of KBase model GCF_000219725.1, a genome-scale metabolic model of Gracilinema caldarium DSM 7334: 6 reactions and 3 genes.
The model file names no subsystems; reactions are grouped by the subsystem or pathway that their identifiers have in BiGG, VMH, KEGG or MetaCyc, so a group may be only a fragment of its pathway.

1. rxn03012, EC 3.5.99.-
   L-2-Amino-6-oxopimelate -> H2O + H+ + tetrahydrodipicolinate  (cytosol)

2. meso-2,6-diaminoheptanedioate carboxy-lyase (L-lysine-forming), EC 4.1.1.20
   H+ + meso-2,6-Diaminopimelate -> CO2 + L-Lysine  (cytosol)
   Genes: SPICA_RS04820

3. LL-2,6-diaminoheptanedioate:2-oxoglutarate aminotransferase, EC 2.6.1.83
   2-Oxoglutarate + LL-2,6-Diaminopimelate -> H2O + L-Glutamate + H+ + tetrahydrodipicolinate  (cytosol)
   Genes: SPICA_RS04825

4. UDP-N-acetylmuramoyl-L-alanyl-D-glutamate:(L)-meso-2,6-diaminoheptanedioate gamma-ligase (ADP-forming), EC 6.3.2.13
   ATP + meso-2,6-Diaminopimelate + UDP-N-acetylmuramoyl-L-alanyl-D-glutamate -> ADP + Phosphate + H+ + UDP-N-acetylmuramoyl-L-alanyl-D-gamma-glutamyl-meso-2-6-diaminopimelate  (cytosol)

5. UDP-N-acetylmuramoyl-L-alanyl-D-glutamyl-meso-2,6-diaminoheptanedioate:D-alanyl-D-alanine ligase(ADP-forming), EC 6.3.2.10, 6.3.2.15
   ATP + Ala-Ala + UDP-N-acetylmuramoyl-L-alanyl-D-gamma-glutamyl-meso-2-6-diaminopimelate -> ADP + Phosphate + H+ + UDP-N-acetylmuramoyl-L-alanyl-D-glutamyl-6-carboxy-L-lysyl-D-alanyl- D-alanine  (cytosol)
   Genes: SPICA_RS03500

6. 2,3,4,5-Tetrahydrodipicolinate:NADP+ oxidoreductase, EC 1.3.1.26
   NADPH + H+ + Dihydrodipicolinate -> NADP + tetrahydrodipicolinate  (cytosol)

Subsystem: Lysine biosynthesis